Cardiolipin Biosynthesis CL(a-13:0/19:0/i-24:0/25:0) (SMP0710109)

Organism: Rattus norvegicus
Category: Metabolite Pathway / Metabolic
Propagated by homology from SMP0245429

Description
Cardiolipin (CL) is an important component of the inner mitochondrial membrane where it constitutes about 20% of the total lipid composition. It is essential for the optimal function of numerous enzymes that are involved in mitochondrial energy metabolism (Wikipedia). Cardiolipin biosynthesis occurs mainly in the mitochondria, but there also exists an alternative synthesis route for CDP-diacylglycerol that takes place in the endoplasmic reticulum. This second route may supplement this pathway. All membrane-localized enzymes are coloured dark green in the image. First, dihydroxyacetone phosphate (or glycerone phosphate) from glycolysis is used by the cytosolic enzyme glycerol-3-phosphate dehydrogenase [NAD(+)] to synthesize sn-glycerol 3-phosphate. Second, the mitochondrial outer membrane enzyme glycerol-3-phosphate acyltransferase esterifies an acyl-group to the sn-1 position of sn-glycerol 3-phosphate to form 1-acyl-sn-glycerol 3-phosphate (lysophosphatidic acid or LPA). Third, the enzyme 1-acyl-sn-glycerol-3-phosphate acyltransferase converts LPA into phosphatidic acid (PA or 1,2-diacyl-sn-glycerol 3-phosphate) by esterifying an acyl-group to the sn-2 position of the glycerol backbone. PA is then transferred to the inner mitochondrial membrane to continue cardiolipin synthesis. Fourth, magnesium-dependent phosphatidate cytidylyltransferase catalyzes the conversion of PA into CDP-diacylglycerol. Fifth, CDP-diacylglycerol--glycerol-3-phosphate 3-phosphatidyltransferase synthesizes phosphatidylglycerophosphate (PGP). Sixth, phosphatidylglycerophosphatase and protein-tyrosine phosphatase dephosphorylates PGP to form phosphatidylglycerol (PG). Last, cardiolipin synthase catalyzes the synthesis of cardiolipin by transferring a phosphatidyl group from a second CDP-diacylglycerol to PG. It requires a divalent metal cation cofactor.

References
PMID 15057822, PMID 22673903, PMID 15489334, PMID 15632090